Lactobacillus helveticus DPC 4571 (Tjmoutinho/Lactobacillus): Nicotinate and nicotinamide metabolism
Organism: Lactobacillus helveticus DPC 4571
10 reactions and 9 genes.
The model file names no subsystems; reactions are grouped by the subsystem or pathway that their identifiers have in BiGG, VMH, KEGG or MetaCyc, so a group may be only a fragment of its pathway.

- H2O + Nicotinamide => NH3 + Niacin in the cytosol. Nicotinamide amidohydrolase (EC 3.5.1.19, 3.5.1.4), encoded by 405566_._6_._peg_._968.
- PPi + Nicotinate ribonucleotide <=> PRPP + Niacin in the cytosol. Nicotinate D-ribonucleotide:diphosphate phosphoribosyltransferase (EC 2.4.2.11), encoded by 405566_._6_._peg_._559 or 405566_._6_._peg_._969.
- H+ + PRPP + Quinolinate => CO2 + PPi + Nicotinate ribonucleotide in the cytosol. Nicotinate-nucleotide:pyrophosphate phosphoribosyltransferase (carboxylating) (EC 2.4.2.19), encoded by 405566_._6_._peg_._262.
- H2O + Nicotinate ribonucleotide => Phosphate + Nicotinate D-ribonucleoside in the cytosol. Nicotinate D-ribonucleotide phosphohydrolase (EC 3.1.3.5), encoded by 405566_._6_._peg_._1589.
- ATP + Nicotinate ribonucleotide <=> PPi + Deamido-NAD in the cytosol. ATP:nicotinamide-nucleotide adenylyltransferase (EC 2.7.7.1, 2.7.7.18), encoded by 405566_._6_._peg_._1677 or 405566_._6_._peg_._1677.
- ATP + NH3 + Deamido-NAD => NAD + PPi + AMP + 2 H+ in the cytosol. deamido-NAD+:ammonia ligase (AMP-forming) (EC 6.3.1.5, 6.3.5.1), encoded by 405566_._6_._peg_._560.
- ATP + NAD <=> NADP + ADP + H+ in the cytosol. ATP:NAD+ 2'-phosphotransferase (EC 2.7.1.23), encoded by 405566_._6_._peg_._722.
- H2O + Nicotinamide ribonucleotide => Phosphate + N-Ribosylnicotinamide in the cytosol. Nicotinamide ribonucleotide phosphohydrolase (EC 3.1.3.5), encoded by 405566_._6_._peg_._1589.
- ATP + N-Ribosylnicotinamide <=> ADP + H+ + Nicotinamide ribonucleotide in the cytosol. ATP:N-ribosylnicotinamide 5'-phosphotransferase (EC 2.7.1.22), encoded by 405566_._6_._peg_._1417.
- ATP + Nicotinamide ribonucleotide <=> NAD + PPi in the cytosol. ATP:nicotinamide-nucleotide adenylyltransferase (EC 2.7.7.1, 2.7.7.18), encoded by 405566_._6_._peg_._1677.

Genes: 405566_._6_._peg_._1589, 405566_._6_._peg_._262, 405566_._6_._peg_._968, 405566_._6_._peg_._1677, 405566_._6_._peg_._559, 405566_._6_._peg_._969, 405566_._6_._peg_._1417, 405566_._6_._peg_._722, 405566_._6_._peg_._560